One subsystem of Path2Models BMID000000140584, a genome-scale metabolic model of Clostridium botulinum BKT015925: 5 reactions and 9 genes.
The model assigns no subsystems; reactions are grouped by the KEGG pathway of their KEGG reaction, so a group may be only a fragment of its pathway. Arrows are two-way because the pipeline did not curate directions.

- H(+) + L-glutamine zwitterion + ADP + phosphate <=> NH4(+) + ATP + L-glutamate in the intracellular. L-Glutamate:ammonia ligase (ADP-forming) (EC 6.3.1.2), encoded by CbC4_2390 or MetaCyc_GHKW_2455_MONOMER.
- H(+) + 2-oxoglutarate + L-glutamine zwitterion + NADPH <=> NADP(+) + 2 L-glutamate in the intracellular. L-Glutamate:NADP+ oxidoreductase (transaminating) (EC 1.4.1.13), encoded by CbC4_2213 or CbC4_1429 or CbC4_1871 or CbC4_2040 or CbC4_0077 or MetaCyc_GHKW_2273_MONOMER.
- H(+) + NADH(2-) + 2-oxoglutarate + L-glutamine zwitterion <=> NAD(+) + 2 L-glutamate in the intracellular. L-glutamate:NAD+ oxidoreductase (transaminating) (EC 1.4.1.14), encoded by CbC4_2213 or CbC4_1429 or CbC4_1871 or CbC4_2040 or CbC4_0077.
- H2O + NADP(+) + L-glutamate <=> H(+) + NH4(+) + 2-oxoglutarate + NADPH in the intracellular. L-Glutamate:NADP+ oxidoreductase (deaminating) (EC 1.4.1.13, 1.4.1.2, 1.4.1.3, 1.4.1.4), encoded by CbC4_1871 or CbC4_1429 or CbC4_2040 or CbC4_2213 or MetaCyc_GHKW_1901_MONOMER or MetaCyc_GHKW_2273_MONOMER.
- H2O + NAD(+) + L-glutamate <=> H(+) + NADH(2-) + NH4(+) + 2-oxoglutarate in the intracellular. L-glutamate:NAD+ oxidoreductase (deaminating) (EC 1.4.1.2, 1.4.1.3, 1.4.1.4), encoded by CbC4_1871 or CbC4_1429 or CbC4_2040 or CbC4_2213.

Subsystem: Nitrogen metabolism